One subsystem of SRR9205804.asm1 (Gibbons-Lab/2021_microbiome_course_data), a genome-scale metabolic model of an organism or community that the file does not name: 5 reactions and 2 genes.
The model file names no subsystems; reactions are grouped by the subsystem or pathway that their identifiers have in BiGG, VMH, KEGG or MetaCyc, so a group may be only a fragment of its pathway.

1. Adenylate kinase (d form)
   DAMP + DATP <=> 2 DADP  (cytosol)
   Genes: k141_46_79

2. 3'-Phospho-5'-adenylyl sulfate 3'-phosphohydrolase, EC 3.1.3.7
   H2O + 3'-Phosphoadenylyl sulfate => Adenosine 5'-phosphosulfate + Phosphate  (cytosol)
   Genes: k141_15_34

3. Adenylate kinase
   CMP + CTP <=> 2 CDP  (cytosol)
   Genes: k141_46_79

4. Adenylate kinase
   CTP + DCMP <=> CDP + DCDP  (cytosol)
   Genes: k141_46_79

5. Sulfate adenylyltransferase, EC 2.7.7.4
   ATP + H+ + Sulfate => Adenosine 5'-phosphosulfate + Diphosphate  (cytosol)

Genes: k141_46_79, k141_15_34

Subsystem: Nucleotides